AGORA2 Acinetobacter baumannii AB 909 01 7: Glycerophospholipid metabolism (part 2 of 2)
Organism: Acinetobacter baumannii AB 909 01 7
182 reactions and 24 genes.

96. isotetradecanoyl-phosphatidate cytidylyltransferase, EC 2.7.7.41
   CTP + H+ + 1,2-diisotetradecanoyl-sn-glycerol 3-phosphate (12-methyl-tridecanoyl, iso-C14) => CDP-1,2-diisotetradecanoylglycerol (12-methyl-tridecanoyl, iso-C14) + Diphosphate  (cytosol)
   Genes: B765_RS0103260

97. isotetradecanoyl-CDPdiacylglycerolsn-glycerol-3-phosphate 3-phosphatidyltransferase, EC 2.7.8.5
   CDP-1,2-diisotetradecanoylglycerol (12-methyl-tridecanoyl, iso-C14) + Glycerol 3-phosphate => CMP + H+ + Phosphatidylglycerophosphate (12-methyltridecanoyl, iso-C14)  (cytosol)
   Genes: B765_RS0108800

98. isotetradecanoyl-Phosphatidylglycerophosphate phosphohydrolase, EC 3.1.3.27
   H2O + Phosphatidylglycerophosphate (12-methyltridecanoyl, iso-C14) => Phosphatidylglycerol (12-methyltridecanoyl, iso-C14) + phosphate  (cytosol)
   Genes: B765_RS0117155

99. isotetradecanoyl-CDPdiacylglycerol-serine O-phosphatidyltransferase, EC 2.7.8.8
   CDP-1,2-diisotetradecanoylglycerol (12-methyl-tridecanoyl, iso-C14) + L-serine => CMP + H+ + Phosphatidylserine (12-methyl-tridecanoyl, iso-C14)  (cytosol)
   Genes: B765_RS0114985

100. isotetradecanoyl-phosphatidylserine decarboxylase, EC 4.1.1.65
   H+ + Phosphatidylserine (12-methyl-tridecanoyl, iso-C14) => CO2 + Phosphatidylethanolamine (12-methyl-tridecanoyl, iso-C14)  (cytosol)
   Genes: B765_RS0117215

101. isopentadecanoyl-glycerol-3-phosphate O-acyltransferase, EC 2.3.1.15
   Glycerol 3-phosphate + H+ + fa3coa,Iso-C15:0 CoA Isopentadecanoyl-CoA => 1-isopentadecanoyl-sn-glycerol 3-phosphate (13-methyl-tetradecanoyl, iso-C15) + CoA  (cytosol)
   Genes: B765_RS0114605

102. isopentadecanoyl-1-acylglycerol-3-phosphate O-acyltransferase, EC 2.3.1.51
   1-isopentadecanoyl-sn-glycerol 3-phosphate (13-methyl-tetradecanoyl, iso-C15) + fa3coa,Iso-C15:0 CoA Isopentadecanoyl-CoA => CoA + H+ + 1,2-diisopentadecanoyl-sn-glycerol 3-phosphate (13-methyl-tetradecanoyl, iso-C15)  (cytosol)
   Genes: B765_RS0103025 or B765_RS0118445

103. isopentadecanoyl-phosphatidate cytidylyltransferase, EC 2.7.7.41
   CTP + H+ + 1,2-diisopentadecanoyl-sn-glycerol 3-phosphate (13-methyl-tetradecanoyl, iso-C15) => CDP-1,2-diisopentadecanoylglycerol (13-methyl-tetradecanoyl, iso-C15) + Diphosphate  (cytosol)
   Genes: B765_RS0103260

104. isopentadecanoyl-CDPdiacylglycerolsn-glycerol-3-phosphate 3-phosphatidyltransferase, EC 2.7.8.5
   CDP-1,2-diisopentadecanoylglycerol (13-methyl-tetradecanoyl, iso-C15) + Glycerol 3-phosphate => CMP + H+ + Phosphatidylglycerophosphate (13-methyltetradecanoyl, iso-C15)  (cytosol)
   Genes: B765_RS0108800

105. isopentadecanoyl-Phosphatidylglycerophosphate phosphohydrolase, EC 3.1.3.27
   H2O + Phosphatidylglycerophosphate (13-methyltetradecanoyl, iso-C15) => Phosphatidylglycerol (13-methyltetradecanoyl, iso-C15) + phosphate  (cytosol)
   Genes: B765_RS0117155

106. isopentadecanoyl-CDPdiacylglycerol-serine O-phosphatidyltransferase, EC 2.7.8.8
   CDP-1,2-diisopentadecanoylglycerol (13-methyl-tetradecanoyl, iso-C15) + L-serine => CMP + H+ + Phosphatidylserine (13-methyl-tetradecanoyl, iso-C15)  (cytosol)
   Genes: B765_RS0114985

107. isopentadecanoyl-phosphatidylserine decarboxylase, EC 4.1.1.65
   H+ + Phosphatidylserine (13-methyl-tetradecanoyl, iso-C15) => CO2 + Phosphatidylethanolamine (13-methyl-tetradecanoyl, iso-C15)  (cytosol)
   Genes: B765_RS0117215

108. isohexadecanoyl-glycerol-3-phosphate O-acyltransferase, EC 2.3.1.15
   Glycerol 3-phosphate + H+ + fa6coa,Iso-C16:0 CoA Isohexadecanoyl-CoA => 1-isohexadecanoyl-sn-glycerol 3-phosphate (14-methyl-pentadecanoyl, iso-C16) + CoA  (cytosol)
   Genes: B765_RS0114605

109. isohexadecanoyl-1-acylglycerol-3-phosphate O-acyltransferase, EC 2.3.1.51
   1-isohexadecanoyl-sn-glycerol 3-phosphate (14-methyl-pentadecanoyl, iso-C16) + fa6coa,Iso-C16:0 CoA Isohexadecanoyl-CoA => CoA + H+ + 1,2-diisohexadecanoyl-sn-glycerol 3-phosphate (14-methyl-pentadecanoyl, iso-C16)  (cytosol)
   Genes: B765_RS0103025 or B765_RS0118445

110. isohexadecanoyl-phosphatidate cytidylyltransferase, EC 2.7.7.41
   CTP + H+ + 1,2-diisohexadecanoyl-sn-glycerol 3-phosphate (14-methyl-pentadecanoyl, iso-C16) => CDP-1,2-diisohexadecanoylglycerol (14-methyl-pentadecanoyl, iso-C16) + Diphosphate  (cytosol)
   Genes: B765_RS0103260

111. isohexadecanoyl-CDPdiacylglycerolsn-glycerol-3-phosphate 3-phosphatidyltransferase, EC 2.7.8.5
   CDP-1,2-diisohexadecanoylglycerol (14-methyl-pentadecanoyl, iso-C16) + Glycerol 3-phosphate => CMP + H+ + Phosphatidylglycerophosphate (14-methylpentadecanoyl, iso-C16)  (cytosol)
   Genes: B765_RS0108800

112. isohexadecanoyl-Phosphatidylglycerophosphate phosphohydrolase, EC 3.1.3.27
   H2O + Phosphatidylglycerophosphate (14-methylpentadecanoyl, iso-C16) => Phosphatidylglycerol (14-methylpentadecanoyl, iso-C16) + phosphate  (cytosol)
   Genes: B765_RS0117155

113. isohexadecanoyl-CDPdiacylglycerol-serine O-phosphatidyltransferase, EC 2.7.8.8
   CDP-1,2-diisohexadecanoylglycerol (14-methyl-pentadecanoyl, iso-C16) + L-serine => CMP + H+ + Phosphatidylserine (14-methyl-pentadecanoyl, iso-C16)  (cytosol)
   Genes: B765_RS0114985

114. isohexadecanoyl-phosphatidylserine decarboxylase, EC 4.1.1.65
   H+ + Phosphatidylserine (14-methyl-pentadecanoyl, iso-C16) => CO2 + Phosphatidylethanolamine (14-methyl-pentadecanoyl, iso-C16)  (cytosol)
   Genes: B765_RS0117215

115. isoheptadecanoyl-glycerol-3-phosphate O-acyltransferase, EC 2.3.1.15
   Glycerol 3-phosphate + fa11coa, Iso-C17:0 CoA Isoheptadecanoyl-CoA => 1-isoheptadecanoyl-sn-glycerol 3-phosphate (15-methyl-hexadecanoyl, iso-C17) + CoA  (cytosol)
   Genes: B765_RS0114605

116. isoheptadecanoyl-1-acylglycerol-3-phosphate O-acyltransferase, EC 2.3.1.51
   1-isoheptadecanoyl-sn-glycerol 3-phosphate (15-methyl-hexadecanoyl, iso-C17) + fa11coa, Iso-C17:0 CoA Isoheptadecanoyl-CoA => CoA + 1,2-diisoheptadecanoyl-sn-glycerol 3-phosphate (15-methyl-hexadecanoyl, iso-C17)  (cytosol)
   Genes: B765_RS0118445 or B765_RS0103025

117. isoheptadecanoyl-phosphatidate cytidylyltransferase, EC 2.7.7.41
   CTP + H+ + 1,2-diisoheptadecanoyl-sn-glycerol 3-phosphate (15-methyl-hexadecanoyl, iso-C17) => CDP-1,2-diisoheptadecanoylglycerol (15-methyl-hexadecanoyl, iso-C17) + Diphosphate  (cytosol)
   Genes: B765_RS0103260

118. isoheptadecanoyl-CDPdiacylglycerolsn-glycerol-3-phosphate 3-phosphatidyltransferase, EC 2.7.8.5
   CDP-1,2-diisoheptadecanoylglycerol (15-methyl-hexadecanoyl, iso-C17) + Glycerol 3-phosphate => CMP + H+ + Phosphatidylglycerophosphate (15-methyl-hexadecanoyl, iso-C17)  (cytosol)
   Genes: B765_RS0108800

119. isoheptadecanoyl-Phosphatidylglycerophosphate phosphohydrolase, EC 3.1.3.27
   H2O + Phosphatidylglycerophosphate (15-methyl-hexadecanoyl, iso-C17) => Phosphatidylglycerol (15-methyl-hexadecanoyl, iso-C17) + phosphate  (cytosol)
   Genes: B765_RS0117155

120. isoheptadecanoyl-CDPdiacylglycerol-serine O-phosphatidyltransferase, EC 2.7.8.8
   CDP-1,2-diisoheptadecanoylglycerol (15-methyl-hexadecanoyl, iso-C17) + L-serine => CMP + H+ + Phosphatidylserine (15-methyl-hexadecanoyl, iso-C17)  (cytosol)
   Genes: B765_RS0114985

121. isoheptadecanoyl-phosphatidylserine decarboxylase, EC 4.1.1.65
   H+ + Phosphatidylserine (15-methyl-hexadecanoyl, iso-C17) => CO2 + Phosphatidylethanolamine (15-methyl-hexadecanoyl, iso-C17)  (cytosol)
   Genes: B765_RS0117215

122. Glycerol-3-Phosphate Dehydrogenase (NAD), EC 1.1.1.94
   Glycerol 3-phosphate + NAD+ <=> Dihydroxyacetone phosphate + H+ + NADH  (cytosol)
   Genes: B765_RS0107265

123. Alkaline Phosphatase, EC 3.1.3.1
   Dihydroxyacetone phosphate + H2O => glycerone + phosphate  (cytosol)
   Genes: B765_RS0107665

124. glycerol-3-phosphate dehydrogenase (NADP), EC 1.1.1.94
   Glycerol 3-phosphate + NADP+ => Dihydroxyacetone phosphate + H+ + NADPH  (cytosol)
   Genes: B765_RS0107265

125. glycerol-3-phosphate dehydrogenase (ubiquinone-8), EC 1.1.99.5
   Glycerol 3-phosphate + Ubiquinone-8 => Dihydroxyacetone phosphate + Ubiquinol-8  (cytosol)
   Genes: B765_RS0111985

126. glycerol-3-phosphate dehydrogenase (menaquinone-8), EC 1.1.99.5
   Glycerol 3-phosphate + Menaquinone 8 => Dihydroxyacetone phosphate + Menaquinol 8  (cytosol)
   Genes: B765_RS0111985

127. glycerol-3-phosphate dehydrogenase (demethylmenaquinone-8), EC 1.1.99.5
   2-Demethylmenaquinone 8 + Glycerol 3-phosphate => 2-Demethylmenaquinol 8 + Dihydroxyacetone phosphate  (cytosol)
   Genes: B765_RS0111985

128. glycerol 3 phosphate dehydrogenase FAD irreversible
   FAD + Glycerol 3-phosphate => Dihydroxyacetone phosphate + FADH2  (cytosol)
   Genes: B765_RS0111985

129. Phosphatidylserine syntase (n-C14:0), EC 2.7.8.8
   CDP-1,2-ditetradecanoylglycerol + L-serine => CMP + H+ + phosphatidylserine (ditetradecanoyl, n-C14:0)  (cytosol)
   Genes: B765_RS0114985

130. Phosphatidylserine decarboxylase (n-C14:0), EC 4.1.1.65
   H+ + phosphatidylserine (ditetradecanoyl, n-C14:0) => CO2 + phosphatidylethanolamine (ditetradecanoyl, n-C14:0)  (cytosol)
   Genes: B765_RS0117215

131. 6-carboxyhexanoate-CoA ligase, EC 6.2.1.14
   ATP + CoA + Pimelate => AMP + Pimeloyl-CoA + Diphosphate  (cytosol)

132. diacylglycerol kinase (n-C12:0), EC 2.7.1.107
   1,2-Diacyl-sn-glycerol (didodecanoyl, n-C12:0) + ATP => ADP + H+ + 1,2-didodecanoyl-sn-glycerol 3-phosphate  (cytosol)
   Genes: B765_RS0115275

133. diacylglycerol kinase (n-C14:0), EC 2.7.1.107
   1,2-Diacyl-sn-glycerol (ditetradecanoyl, n-C14:0) + ATP => ADP + H+ + 1,2-ditetradecanoyl-sn-glycerol 3-phosphate  (cytosol)
   Genes: B765_RS0115275

134. diacylglycerol kinase (n-C14:1), EC 2.7.1.107
   1,2-Diacyl-sn-glycerol (ditetradec-7-enoyl, n-C14:1) + ATP => ADP + H+ + 1,2-ditetradec-7-enoyl-sn-glycerol 3-phosphate  (cytosol)
   Genes: B765_RS0115275

135. diacylglycerol kinase (n-C16:0), EC 2.7.1.107
   1,2-Diacyl-sn-glycerol (dihexadecanoyl, n-C16:0) + ATP => ADP + H+ + 1,2-dihexadecanoyl-sn-glycerol 3-phosphate  (cytosol)
   Genes: B765_RS0115275

136. diacylglycerol kinase (n-C16:1), EC 2.7.1.107
   1,2-Diacyl-sn-glycerol (dihexadec-9-enoyl, n-C16:1) + ATP => ADP + H+ + 1,2-dihexadec-9-enoyl-sn-glycerol 3-phosphate  (cytosol)
   Genes: B765_RS0115275

137. diacylglycerol kinase (n-C18:0), EC 2.7.1.107
   1,2-Diacyl-sn-glycerol (dioctadecanoyl, n-C18:0) + ATP => ADP + H+ + 1,2-dioctadecanoyl-sn-glycerol 3-phosphate  (cytosol)
   Genes: B765_RS0115275

138. diacylglycerol kinase (n-C18:1), EC 2.7.1.107
   1,2-Diacyl-sn-glycerol (dioctadec-11-enoyl, n-C18:1) + ATP => ADP + H+ + 1,2-dioctadec-11-enoyl-sn-glycerol 3-phosphate  (cytosol)
   Genes: B765_RS0115275

139. Glycerophosphodiester Phosphodiesterase (Glycerophosphocholine), EC 3.1.4.2, 3.1.4.46
   sn-Glycero-3-phosphocholine + H2O => Choline + Glycerol 3-phosphate + H+  (cytosol)
   Genes: B765_RS0108530 or B765_RS0109125 or B765_RS0115265

140. anteisoheptadecanoyl-Diacylglycerol kinase, EC 2.7.1.107
   1,2-Dianteisoheptadecanoyl-sn-glycerol + ATP => ADP + H+ + 1,2-dianteisoheptadecanoyl-sn-glycerol 3-phosphate (14-methyl-hexadecanoyl, anteiso-C17)  (cytosol)
   Genes: B765_RS0115275

141. anteisopentadecanoyl-Diacylglycerol kinase, EC 2.7.1.107
   1,2-Dianteisopentadecanoyl-sn-glycerol + ATP => ADP + H+ + 1,2-dianteisopentadecanoyl-sn-glycerol 3-phosphate (12-methyl-tetradecanoyl, anteiso-C15)  (cytosol)
   Genes: B765_RS0115275

142. isoheptadecanoyl-Diacylglycerol kinase, EC 2.7.1.107
   1,2-Diisoheptadecanoyl-sn-glycerol + ATP => ADP + H+ + 1,2-diisoheptadecanoyl-sn-glycerol 3-phosphate (15-methyl-hexadecanoyl, iso-C17)  (cytosol)
   Genes: B765_RS0115275

143. isohexadecanoyl-Diacylglycerol kinase, EC 2.7.1.107
   1,2-Diisohexadecanoyl-sn-glycerol + ATP => ADP + H+ + 1,2-diisohexadecanoyl-sn-glycerol 3-phosphate (14-methyl-pentadecanoyl, iso-C16)  (cytosol)
   Genes: B765_RS0115275

144. isopentadecanoyl-Diacylglycerol kinase, EC 2.7.1.107
   1,2-Diisopentadecanoyl-sn-glycerol + ATP => ADP + H+ + 1,2-diisopentadecanoyl-sn-glycerol 3-phosphate (13-methyl-tetradecanoyl, iso-C15)  (cytosol)
   Genes: B765_RS0115275

145. isotetradecanoyl-Diacylglycerol kinase, EC 2.7.1.107
   1,2-Diisotetradecanoyl-sn-glycerol + ATP => ADP + H+ + 1,2-diisotetradecanoyl-sn-glycerol 3-phosphate (12-methyl-tridecanoyl, iso-C14)  (cytosol)
   Genes: B765_RS0115275

146. Lysophospholipase L1 (2-acylglycerophosphoethanolamine, n-C12:0), EC 3.1.1.5
   1-Acyl-sn-glycero-3-phosphoethanolamine (n-C12:0) + H2O => laurate + sn-Glycero-3-phosphoethanolamine + H+  (cytosol)
   Genes: B765_RS0117750 or B765_RS0103975 or B765_RS0107010 or B765_RS0111215

147. Glycerophosphodiester phosphodiesterase (Glycerophosphoethanolamine), EC 3.1.4.46
   sn-Glycero-3-phosphoethanolamine + H2O => Ethanolamine + Glycerol 3-phosphate + H+  (cytosol)
   Genes: B765_RS0115265 or B765_RS0109125 or B765_RS0108530

148. Lysophospholipase L1 (2-acylglycerophosphoethanolamine, n-C14:0), EC 3.1.1.5
   1-Acyl-sn-glycero-3-phosphoethanolamine (n-C14:0) + H2O => sn-Glycero-3-phosphoethanolamine + H+ + tetradecanoate (n-C14:0)  (cytosol)
   Genes: B765_RS0117750 or B765_RS0103975 or B765_RS0107010 or B765_RS0111215

149. Lysophospholipase L1 (2-acylglycerophosphoethanolamine, n-C14:1), EC 3.1.1.5
   1-Acyl-sn-glycero-3-phosphoethanolamine (n-C14:1) + H2O => sn-Glycero-3-phosphoethanolamine + H+ + tetradecenoate (n-C14:1)  (cytosol)
   Genes: B765_RS0117750 or B765_RS0103975 or B765_RS0111215 or B765_RS0107010

150. Lysophospholipase L1 (2-acylglycerophosphoethanolamine, n-C16:0), EC 3.1.1.5
   1-Acyl-sn-glycero-3-phosphoethanolamine (n-C16:0) + H2O => sn-Glycero-3-phosphoethanolamine + H+ + Hexadecanoate (n-C16:0)  (cytosol)
   Genes: B765_RS0117750 or B765_RS0103975 or B765_RS0111215 or B765_RS0107010

151. Lysophospholipase L1 (2-acylglycerophosphoethanolamine, n-C16:1), EC 3.1.1.5
   1-Acyl-sn-glycero-3-phosphoethanolamine (n-C16:1) + H2O => sn-Glycero-3-phosphoethanolamine + H+ + Hexadecenoate (n-C16:1)  (cytosol)
   Genes: B765_RS0111215 or B765_RS0107010 or B765_RS0117750 or B765_RS0103975

152. Lysophospholipase L1 (2-acylglycerophosphoethanolamine, n-C18:0), EC 3.1.1.5
   1-Acyl-sn-glycero-3-phosphoethanolamine (n-C18:0) + H2O => sn-Glycero-3-phosphoethanolamine + H+ + octadecanoate (n-C18:0)  (cytosol)
   Genes: B765_RS0107010 or B765_RS0111215 or B765_RS0117750 or B765_RS0103975

153. Lysophospholipase L1 (2-acylglycerophosphoethanolamine, n-C18:1), EC 3.1.1.5
   1-Acyl-sn-glycero-3-phosphoethanolamine (n-C18:1) + H2O => sn-Glycero-3-phosphoethanolamine + H+ + octadecenoate (n-C18:1)  (cytosol)
   Genes: B765_RS0111215 or B765_RS0107010 or B765_RS0103975 or B765_RS0117750

154. Lysophospholipase L1 (2-acylglycerophosphoglycerol, n-C12:0), EC 3.1.1.5
   1-Acyl-sn-glycero-3-phosphoglycerol (n-C12:0) + H2O => laurate + Glycerophosphoglycerol + H+  (cytosol)
   Genes: B765_RS0107010 or B765_RS0111215 or B765_RS0103975 or B765_RS0117750

155. Glycerophosphodiester phosphodiesterase (Glycerophosphoglycerol), EC 3.1.4.46
   Glycerophosphoglycerol + H2O => Glycerol 3-phosphate + Glycerol + H+  (cytosol)
   Genes: B765_RS0109125 or B765_RS0115265 or B765_RS0108530

156. Lysophospholipase L1 (2-acylglycerophosphoglycerol, n-C14:0), EC 3.1.1.5
   1-Acyl-sn-glycero-3-phosphoglycerol (n-C14:0) + H2O => Glycerophosphoglycerol + H+ + tetradecanoate (n-C14:0)  (cytosol)
   Genes: B765_RS0107010 or B765_RS0111215 or B765_RS0117750 or B765_RS0103975

157. Lysophospholipase L1 (2-acylglycerophosphoglycerol, n-C14:1), EC 3.1.1.5
   1-Acyl-sn-glycero-3-phosphoglycerol (n-C14:1) + H2O => Glycerophosphoglycerol + H+ + tetradecenoate (n-C14:1)  (cytosol)
   Genes: B765_RS0117750 or B765_RS0103975 or B765_RS0107010 or B765_RS0111215

158. Lysophospholipase L1 (2-acylglycerophosphoglycerol, n-C16:0), EC 3.1.1.5
   1-Acyl-sn-glycero-3-phosphoglycerol (n-C16:0) + H2O => Glycerophosphoglycerol + H+ + Hexadecanoate (n-C16:0)  (cytosol)
   Genes: B765_RS0111215 or B765_RS0107010 or B765_RS0103975 or B765_RS0117750

159. Lysophospholipase L1 (2-acylglycerophosphoglycerol, n-C16:1), EC 3.1.1.5
   1-Acyl-sn-glycero-3-phosphoglycerol (n-C16:1) + H2O => Glycerophosphoglycerol + H+ + Hexadecenoate (n-C16:1)  (cytosol)
   Genes: B765_RS0117750 or B765_RS0103975 or B765_RS0107010 or B765_RS0111215

160. Lysophospholipase L1 (2-acylglycerophosphoglycerol, n-C18:0), EC 3.1.1.5
   1-Acyl-sn-glycero-3-phosphoglycerol (n-C18:0) + H2O => Glycerophosphoglycerol + H+ + octadecanoate (n-C18:0)  (cytosol)
   Genes: B765_RS0117750 or B765_RS0103975 or B765_RS0107010 or B765_RS0111215

161. Lysophospholipase L1 (2-acylglycerophosphoglycerol, n-C18:1), EC 3.1.1.5
   1-Acyl-sn-glycero-3-phosphoglycerol (n-C18:1) + H2O => Glycerophosphoglycerol + H+ + octadecenoate (n-C18:1)  (cytosol)
   Genes: B765_RS0111215 or B765_RS0107010 or B765_RS0103975 or B765_RS0117750

162. Lysophospholipase L2 (2-acylglycerophosphotidate, n-C12:0), EC 3.1.1.5
   2-dodecanoyl-sn-glycerol 3-phosphate + H2O => laurate + Glycerol 3-phosphate + 2 H+  (cytosol)
   Genes: B765_RS0111215 or B765_RS0107010 or B765_RS0117750 or B765_RS0103975

163. Lysophospholipase L2 (2-acylglycerophosphotidate, n-C14:0), EC 3.1.1.5
   2-tetradecanoyl-sn-glycerol 3-phosphate + H2O => Glycerol 3-phosphate + 2 H+ + tetradecanoate (n-C14:0)  (cytosol)
   Genes: B765_RS0117750 or B765_RS0103975 or B765_RS0107010 or B765_RS0111215

164. Lysophospholipase L2 (2-acylglycerophosphotidate, n-C14:1), EC 3.1.1.5
   2-tetradec-7-enoyl-sn-glycerol 3-phosphate + H2O => Glycerol 3-phosphate + 2 H+ + tetradecenoate (n-C14:1)  (cytosol)
   Genes: B765_RS0111215 or B765_RS0107010 or B765_RS0117750 or B765_RS0103975

165. Lysophospholipase L2 (2-acylglycerophosphotidate, n-C16:0), EC 3.1.1.5
   2-hexadecanoyl-sn-glycerol 3-phosphate + H2O => Glycerol 3-phosphate + 2 H+ + Hexadecanoate (n-C16:0)  (cytosol)
   Genes: B765_RS0117750 or B765_RS0103975 or B765_RS0107010 or B765_RS0111215

166. Lysophospholipase L2 (2-acylglycerophosphotidate, n-C16:1), EC 3.1.1.5
   2-hexadec-9-enoyl-sn-glycerol 3-phosphate + H2O => Glycerol 3-phosphate + 2 H+ + Hexadecenoate (n-C16:1)  (cytosol)
   Genes: B765_RS0103975 or B765_RS0117750 or B765_RS0107010 or B765_RS0111215

167. Lysophospholipase L2 (2-acylglycerophosphotidate, n-C18:0), EC 3.1.1.5
   2-octadecanoyl-sn-glycerol 3-phosphate + H2O => Glycerol 3-phosphate + 2 H+ + octadecanoate (n-C18:0)  (cytosol)
   Genes: B765_RS0117750 or B765_RS0103975 or B765_RS0111215 or B765_RS0107010

168. Lysophospholipase L2 (2-acylglycerophosphotidate, n-C18:1), EC 3.1.1.5
   2-octadec-11-enoyl-sn-glycerol 3-phosphate + H2O => Glycerol 3-phosphate + 2 H+ + octadecenoate (n-C18:1)  (cytosol)
   Genes: B765_RS0117750 or B765_RS0103975 or B765_RS0111215 or B765_RS0107010

169. Lysophospholipase L2 (2-acylglycerophosphoethanolamine, n-C12:0), EC 3.1.1.5
   2-Acyl-sn-glycero-3-phosphoethanolamine (n-C12:0) + H2O => laurate + sn-Glycero-3-phosphoethanolamine + H+  (cytosol)
   Genes: B765_RS0117750 or B765_RS0103975 or B765_RS0111215 or B765_RS0107010

170. Lysophospholipase L2 (2-acylglycerophosphoethanolamine, n-C14:0), EC 3.1.1.5
   2-Acyl-sn-glycero-3-phosphoethanolamine (n-C14:0) + H2O => sn-Glycero-3-phosphoethanolamine + H+ + tetradecanoate (n-C14:0)  (cytosol)
   Genes: B765_RS0111215 or B765_RS0107010 or B765_RS0117750 or B765_RS0103975

171. Lysophospholipase L2 (2-acylglycerophosphoethanolamine, n-C14:1), EC 3.1.1.5
   2-Acyl-sn-glycero-3-phosphoethanolamine (n-C14:1) + H2O => sn-Glycero-3-phosphoethanolamine + H+ + tetradecenoate (n-C14:1)  (cytosol)
   Genes: B765_RS0111215 or B765_RS0107010 or B765_RS0117750 or B765_RS0103975

172. Lysophospholipase L2 (2-acylglycerophosphoethanolamine, n-C16:0), EC 3.1.1.5
   2-Acyl-sn-glycero-3-phosphoethanolamine (n-C16:0) + H2O => sn-Glycero-3-phosphoethanolamine + H+ + Hexadecanoate (n-C16:0)  (cytosol)
   Genes: B765_RS0103975 or B765_RS0117750 or B765_RS0111215 or B765_RS0107010

173. Lysophospholipase L2 (2-acylglycerophosphoethanolamine, n-C16:1), EC 3.1.1.5
   2-Acyl-sn-glycero-3-phosphoethanolamine (n-C16:1) + H2O => sn-Glycero-3-phosphoethanolamine + H+ + Hexadecenoate (n-C16:1)  (cytosol)
   Genes: B765_RS0107010 or B765_RS0111215 or B765_RS0117750 or B765_RS0103975

174. Lysophospholipase L2 (2-acylglycerophosphoethanolamine, n-C18:0), EC 3.1.1.5
   2-Acyl-sn-glycero-3-phosphoethanolamine (n-C18:0) + H2O => sn-Glycero-3-phosphoethanolamine + H+ + octadecanoate (n-C18:0)  (cytosol)
   Genes: B765_RS0103975 or B765_RS0117750 or B765_RS0111215 or B765_RS0107010

175. Lysophospholipase L2 (2-acylglycerophosphoethanolamine, n-C18:1), EC 3.1.1.5
   2-Acyl-sn-glycero-3-phosphoethanolamine (n-C18:1) + H2O => sn-Glycero-3-phosphoethanolamine + H+ + octadecenoate (n-C18:1)  (cytosol)
   Genes: B765_RS0111215 or B765_RS0107010 or B765_RS0117750 or B765_RS0103975

176. Lysophospholipase L2 (2-acylglycerophosphoglycerol, n-C12:0), EC 3.1.1.5
   2-Acyl-sn-glycero-3-phosphoglycerol (n-C12:0) + H2O => laurate + Glycerophosphoglycerol + H+  (cytosol)
   Genes: B765_RS0117750 or B765_RS0103975 or B765_RS0107010 or B765_RS0111215

177. Lysophospholipase L2 (2-acylglycerophosphoglycerol, n-C14:0), EC 3.1.1.5
   2-Acyl-sn-glycero-3-phosphoglycerol (n-C14:0) + H2O => Glycerophosphoglycerol + H+ + tetradecanoate (n-C14:0)  (cytosol)
   Genes: B765_RS0111215 or B765_RS0107010 or B765_RS0117750 or B765_RS0103975

178. Lysophospholipase L2 (2-acylglycerophosphoglycerol, n-C14:1), EC 3.1.1.5
   2-Acyl-sn-glycero-3-phosphoglycerol (n-C14:1) + H2O => Glycerophosphoglycerol + H+ + tetradecenoate (n-C14:1)  (cytosol)
   Genes: B765_RS0103975 or B765_RS0117750 or B765_RS0107010 or B765_RS0111215

179. Lysophospholipase L2 (2-acylglycerophosphoglycerol, n-C16:0), EC 3.1.1.5
   2-Acyl-sn-glycero-3-phosphoglycerol (n-C16:0) + H2O => Glycerophosphoglycerol + H+ + Hexadecanoate (n-C16:0)  (cytosol)
   Genes: B765_RS0107010 or B765_RS0111215 or B765_RS0103975 or B765_RS0117750

180. Lysophospholipase L2 (2-acylglycerophosphoglycerol, n-C16:1), EC 3.1.1.5
   2-Acyl-sn-glycero-3-phosphoglycerol (n-C16:1) + H2O => Glycerophosphoglycerol + H+ + Hexadecenoate (n-C16:1)  (cytosol)
   Genes: B765_RS0117750 or B765_RS0103975 or B765_RS0107010 or B765_RS0111215

181. Lysophospholipase L2 (2-acylglycerophosphoglycerol, n-C18:0), EC 3.1.1.5
   2-Acyl-sn-glycero-3-phosphoglycerol (n-C18:0) + H2O => Glycerophosphoglycerol + H+ + octadecanoate (n-C18:0)  (cytosol)
   Genes: B765_RS0107010 or B765_RS0111215 or B765_RS0103975 or B765_RS0117750

182. Lysophospholipase L2 (2-acylglycerophosphoglycerol, n-C18:1), EC 3.1.1.5
   2-Acyl-sn-glycero-3-phosphoglycerol (n-C18:1) + H2O => Glycerophosphoglycerol + H+ + octadecenoate (n-C18:1)  (cytosol)
   Genes: B765_RS0103975 or B765_RS0117750 or B765_RS0111215 or B765_RS0107010